KEGG-2 (Salb-GEM): Sulfur metabolism
Organism: Streptomyces albus J1074
16 reactions and 17 genes.

reaction | equation | compartment | EC | gene rule | PMID
R01777: Succinyl-CoA:L-homoserine O-succinyltransferase | Succinyl-CoA + L-Homoserine ⇌ CoA + O-Succinyl-L-homoserine | system | 2.3.1.46 | WP_003951481.1 | -
R01288: O4-succinyl-L-homoserine:hydrogen sulfide S-(3-amino-3-carboxypropyl)transferase; | Hydrogen sulfide + O-Succinyl-L-homoserine ⇌ Succinate + L-Homocysteine | system | 2.5.1.48, 2.5.1.- | WP_003948335.1 or WP_015507527.1 | -
R05320: Taurine, 2-oxoglutarate:O2 oxidoreductase (sulfite-forming) | Oxygen + 2-Oxoglutarate + Taurine ⇌ CO2 + Succinate + Sulfite + Aminoacetaldehyde | system | 1.14.11.17 | WP_003946802.1 | -
R00533: Sulfite:oxygen oxidoreductase | H2O + Oxygen + Sulfite ⇌ Hydrogen peroxide + Sulfate | system | 1.8.3.1 | WP_003951482.1 | -
R00529: ATP:sulfate adenylyltransferase | ATP + Sulfate ⇌ Diphosphate + Adenylyl sulfate | system | 2.7.7.4 | WP_003951628.1 or WP_003951629.1 | -
R00509: ATP:adenylylsulfate 3'-phosphotransferase | ATP + Adenylyl sulfate ⇌ ADP + 3'-Phosphoadenylyl sulfate | system | 2.7.1.25 | WP_003951630.1 or WP_003951628.1 | -
R02021: adenosine 3',5'-bisphosphate,sulfite:oxidized-thioredoxin oxidoreductase (3'-phosphoadenosine-5'-phosphosulfate -forming) | 3'-Phosphoadenylyl sulfate + Thioredoxin ⇌ Adenosine 3',5'-bisphosphate + Sulfite + Thioredoxin disulfide | system | 1.8.4.8 | WP_003951631.1 | -
R00859: Hydrogen-sulfide:ferredoxin oxidoreductase | 3 H2O + 6 Oxidized ferredoxin + Hydrogen sulfide ⇌ 6 H+ + Sulfite + 6 Reduced ferredoxin | system | 1.8.7.1 | WP_003951633.1 | -
R01931: thiosulfate:cyanide sulfurtranserase | Cyanide ion + Thiosulfate ⇌ Sulfite + Thiocyanate | system | 2.8.1.1 | WP_008406655.1 or WP_003949044.1 | -
R10151 | 5 H2O + 8 Ferricytochrome c + Thiosulfate ⇌ 2 Sulfate + 10 H+ + 8 Ferrocytochrome c | system | - | WP_003951482.1 | -
R01283: L-homocysteine hydrogen-sulfide-lyase (deaminating; 2-oxobutanoate-forming) | H2O + L-Homocysteine → Ammonia + 2-Oxobutanoate + Hydrogen sulfide | system | 4.4.1.2 | WP_003948335.1 or WP_015507527.1 | -
R00897: O3-acetyl-L-serine:hydrogen-sulfide 2-amino-2-carboxyethyltransferase; | Hydrogen sulfide + O-Acetyl-L-serine ⇌ Acetate + L-Cysteine | system | 2.5.1.47, 2.5.1.65 | WP_003952280.1 | -
R07210: alkanesulfonate, reduced-FMN:oxygen oxidoreductase | Oxygen + Reduced FMN + Alkanesulfonate → H2O + FMN + Aldehyde + Sulfite | system | 1.14.14.5 | WP_003948815.1 or WP_003952180.1 | -
R10206: methanesulfonate,FMNH2:oxygen oxidoreductase | Oxygen + Reduced FMN + Methanesulfonic acid → H2O + FMN + Formaldehyde + Sulfite | system | 1.14.14.5, 1.14.14.34 | WP_003948815.1 or WP_003952180.1 | -
R10820: 3-(methylthio)propanoate:CoA ligase (AMP-forming) | ATP + CoA + 3-(Methylthio)propanoate → Diphosphate + AMP + 3-(Methylthio)propanoyl-CoA | system | 6.2.1.44 | WP_086014575.1 | -
R11130 | FAD + 3-(Methylthio)propanoyl-CoA → FADH2 + 3-(Methylthio)acryloyl-CoA | system | 1.3.8.- | WP_003949294.1 | -